Pentose phosphate pathway in an organism or community that the file does not name
Subsystem of CS_bin_15_pep (JianfengLiu1/Biohydrogen_GEMs_iMeta), a genome-scale metabolic model of an organism or community that the file does not name. It holds 9 reactions and 7 genes.
The model file names no subsystems; reactions are grouped by the subsystem or pathway that their identifiers have in BiGG, VMH, KEGG or MetaCyc, so a group may be only a fragment of its pathway.

- D-Glucose 6-phosphate <-> Beta D glucose 6 phosphate in the cytosol. Glucose 6 phosphate isomerase (EC 5.1.3.15, 5.3.1.9), encoded by CS_bin_15_GM000757. MetaNetX MNXR99909.
- Alpha-D-Ribose 5-phosphate <-> D-Ribulose 5-phosphate in the cytosol. Ribose-5-phosphate isomerase (EC 5.3.1.6), encoded by CS_bin_15_GM001017. MetaNetX MNXR104084.
- D-Ribulose 5-phosphate <-> D-Xylulose 5-phosphate in the cytosol. Ribulose 5-phosphate 3-epimerase (EC 5.1.3.1), encoded by CS_bin_15_GM000371. Rhea 13677, 13678; KEGG R01529; MetaNetX MNXR104083.
- Alpha-D-Ribose 5-phosphate + D-Xylulose 5-phosphate <-> Glyceraldehyde 3-phosphate + Sedoheptulose 7-phosphate in the cytosol. Transketolase (EC 2.2.1.1), encoded by CS_bin_15_GM000669 or CS_bin_15_GM001305 or (CS_bin_15_GM000669 and CS_bin_15_GM001305). MetaNetX MNXR104868.
- D-Erythrose 4-phosphate + D-Xylulose 5-phosphate <-> D-Fructose 6-phosphate + Glyceraldehyde 3-phosphate in the cytosol. Transketolase (EC 2.2.1.1), encoded by CS_bin_15_GM000669 or CS_bin_15_GM001305 or (CS_bin_15_GM000669 and CS_bin_15_GM001305). Rhea 27626, 27627; KEGG R01830; MetaNetX MNXR104869.
- Sedoheptulose 7-phosphate + Glyceraldehyde 3-phosphate <-> D-Erythrose 4-phosphate + D-Fructose 6-phosphate in the cytosol. Transaldolase (EC 2.2.1.2), no gene assigned. Rhea http://identifiers.org/rhea/17053,http://identifiers.org/rhea/17054,http://identifiers.org/rhea/17055,http://identifiers.org/rhea/17056.
- Sedoheptulose 1,7-bisphosphate <-> Dihydroxyacetone phosphate + D-Erythrose 4-phosphate in the cytosol. Sedoheptulose 1,7-bisphosphate D-glyceraldehyde-3-phosphate-lyase (EC 4.1.2.13), encoded by CS_bin_15_GM001102. Rhea 30167, 30168; KEGG R01829; MetaNetX MNXR99461.
- ATP + Sedoheptulose 7-phosphate -> ADP + H+ + Sedoheptulose 1,7-bisphosphate in the cytosol. Phosphofructokinase (s7p) (EC 2.7.1.11), encoded by CS_bin_15_GM000189. Rhea 31443, 31444; KEGG R01843; MetaNetX MNXR102510.
- 6-Phospho-D-gluconate + Nicotinamide adenine dinucleotide phosphate -> CO2 + Nicotinamide adenine dinucleotide phosphate - reduced + D-Ribulose 5-phosphate in the cytosol. Phosphogluconate dehydrogenase (EC 1.1.1.351, 1.1.1.44), no gene assigned.